Anthocyanin biosynthesis in Lactobacillus gasseri
Subsystem of Lactobacillus gasseri strain PSS7772D (Tjmoutinho/Lactobacillus), a genome-scale metabolic model of Lactobacillus gasseri. It holds 6 reactions and 1 gene.
The model file names no subsystems; reactions are grouped by the subsystem or pathway that their identifiers have in BiGG, VMH, KEGG or MetaCyc, so a group may be only a fragment of its pathway.

1. hydroxycinnamoyl-CoA:anthocyanidin 3,5-diglucoside 5-O-glucoside-6'''-O-hydroxycinnamoyltransferase, EC 2.3.1.153
   4-Coumaroyl-CoA + Pelargonin <=> CoA + Pelargonidin 3-O-beta-D-glucoside 5-O-(6-coumaroyl-beta-D-glucoside)  (cytosol)
   Genes: 1596__SBML_DOT$SBML_DOT__peg_._164

2. hydroxycinnamoyl-CoA:anthocyanidin 3,5-diglucoside 5-O-glucoside-6'''-O-hydroxycinnamoyltransferase, EC 2.3.1.153
   Caffeoyl-CoA + Cyanin <=> CoA + Cyanidin 3-glucoside 5-caffeoylglucoside  (cytosol)
   Genes: 1596__SBML_DOT$SBML_DOT__peg_._164

3. hydroxycinnamoyl-CoA:anthocyanidin 3,5-diglucoside 5-O-glucoside-6'''-O-hydroxycinnamoyltransferase, EC 2.3.1.153
   Caffeoyl-CoA + Delphin <=> CoA + Delphinidin 3-glucoside 5-caffoyl-glucoside  (cytosol)
   Genes: 1596__SBML_DOT$SBML_DOT__peg_._164

4. hydroxycinnamoyl-CoA:anthocyanidin 3,5-diglucoside 5-O-glucoside-6'''-O-hydroxycinnamoyltransferase, EC 2.3.1.153
   4-Coumaroyl-CoA + Delphin <=> CoA + Delphinidin 3-O-beta-D-glucoside 5-O-(6-coumaroyl-beta-D-glucoside)  (cytosol)
   Genes: 1596__SBML_DOT$SBML_DOT__peg_._164

5. hydroxycinnamoyl-CoA:anthocyanidin 3,5-diglucoside 5-O-glucoside-6'''-O-hydroxycinnamoyltransferase, EC 2.3.1.153
   Caffeoyl-CoA + Pelargonin <=> CoA + Pelargonidin 3-glucoside 5-caffeoylglucoside  (cytosol)
   Genes: 1596__SBML_DOT$SBML_DOT__peg_._164

6. hydroxycinnamoyl-CoA:anthocyanidin 3,5-diglucoside 5-O-glucoside-6'''-O-hydroxycinnamoyltransferase, EC 2.3.1.153
   4-Coumaroyl-CoA + Cyanin <=> CoA + Cyanidin 3-O-beta-D-glucoside 5-O-(6-coumaroyl-beta-D-glucoside)  (cytosol)
   Genes: 1596__SBML_DOT$SBML_DOT__peg_._164